# Alanine, aspartate and glutamate metabolism - Halomonas sp. A40-4
KEGG pathway hspe00250
Organism: Halomonas sp. A40-4 (Prokaryotes > Bacteria > other Gammaproteobacteria > Halomonas)
Projected from a reference pathway through KEGG orthologs, so not all of it need apply to this organism.
Only part of this genome's gene assignments is listed here.
Class: Metabolism > Amino acid metabolism

Reactions
- 4-Aminobutanoate <=> Succinate semialdehyde. 4-Aminobutanoate + 2-Oxoglutarate <=> Succinate semialdehyde + L-Glutamate (R01648, EC 2.6.1.19). Catalysed by 4-aminobutyrate aminotransferase / (S)-3-amino-2-methylpropionate transaminase / 5-aminovalerate transaminase: gabT (IT895_03295).
- L-Glutamate <=> Ammonia + 2-Oxoglutarate. L-Glutamate + NADP+ + H2O <=> 2-Oxoglutarate + Ammonia + NADPH + H+ (R00248, EC 1.4.1.13). Catalysed by glutamate synthase (NADPH) large chain: gltB (IT895_03390).
- L-Glutamine + 2-Oxoglutarate => L-Glutamate. 2 L-Glutamate + NADP+ <=> L-Glutamine + 2-Oxoglutarate + NADPH + H+ (R00114, EC 1.4.1.13). Catalysed by glutamate synthase (NADPH) large chain: gltB.
- L-Glutamate => L-Glutamine. ATP + L-Glutamate + Ammonia <=> ADP + Orthophosphate + L-Glutamine (R00253, EC 6.3.1.2). Catalysed by glutamine synthetase: glnA (IT895_01010).
- L-Glutamine => Ammonia + L-Glutamate. L-Glutamine + H2O <=> L-Glutamate + Ammonia (R00256, EC 6.3.5.5). Catalysed by carbamoyl-phosphate synthase large subunit: carB (IT895_01480); carbamoyl-phosphate synthase small subunit: carA (IT895_01475).
- L-Glutamine => Carbamoyl phosphate. 2 ATP + L-Glutamine + HCO3- + H2O <=> 2 ADP + Orthophosphate + L-Glutamate + Carbamoyl phosphate (R00575, EC 6.3.5.5). Catalysed by carbamoyl-phosphate synthase large subunit: carB; carbamoyl-phosphate synthase small subunit: carA.
- L-Glutamine => D-Glucosamine 6-phosphate. L-Glutamine + D-Fructose 6-phosphate <=> L-Glutamate + D-Glucosamine 6-phosphate (R00768, EC 2.6.1.16). Catalysed by glutamine---fructose-6-phosphate transaminase (isomerizing): glmS (IT895_19110).
- L-Glutamine => 5-Phosphoribosylamine. 5-Phosphoribosylamine + Diphosphate + L-Glutamate <=> L-Glutamine + 5-Phospho-alpha-D-ribose 1-diphosphate + H2O (R01072, EC 2.4.2.14). Catalysed by amidophosphoribosyltransferase: purF (IT895_08200).
- (S)-1-Pyrroline-5-carboxylate <=> L-Glutamate. (S)-1-Pyrroline-5-carboxylate + NAD+ + 2 H2O <=> L-Glutamate + NADH + H+ (R00707, EC 1.2.1.88). Catalysed by RHH-type transcriptional regulator, proline utilization regulon repressor / proline dehydrogenase / delta 1-pyrroline-5-carboxylate dehydrogenase: putA (IT895_07135).
- (S)-1-Pyrroline-5-carboxylate <=> L-Glutamate. (S)-1-Pyrroline-5-carboxylate + NADP+ + 2 H2O <=> L-Glutamate + NADPH + H+ (R00708, EC 1.2.1.88). Catalysed by RHH-type transcriptional regulator, proline utilization regulon repressor / proline dehydrogenase / delta 1-pyrroline-5-carboxylate dehydrogenase: putA.
- Pyruvate => L-Alanine. L-Alanine + NAD+ + H2O <=> Pyruvate + Ammonia + NADH + H+ (R00396, EC 1.4.1.1). Catalysed by alanine dehydrogenase: ald (IT895_02455).
- L-Aspartate <=> Oxaloacetate. L-Aspartate + 2-Oxoglutarate <=> Oxaloacetate + L-Glutamate (R00355, EC 2.6.1.1). Catalysed by aspartate aminotransferase: IT895_08230.
- L-Aspartate => Oxaloacetate. L-Aspartate + H2O + Oxygen <=> Oxaloacetate + Ammonia + Hydrogen peroxide (R00357, EC 1.4.3.16). Catalysed by L-aspartate oxidase: nadB (IT895_06715).
- L-Asparagine => L-Aspartate. L-Asparagine + H2O <=> L-Aspartate + Ammonia (R00485, EC 3.5.1.1). Catalysed by L-asparaginase: IT895_08485, IT895_14885.
- L-Aspartate <=> L-Asparagine. ATP + L-Aspartate + L-Glutamine + H2O <=> AMP + Diphosphate + L-Asparagine + L-Glutamate (R00578, EC 6.3.5.4). Catalysed by asparagine synthase (glutamine-hydrolysing): asnB (IT895_05435), asnB (IT895_05440).
- N6-(1,2-Dicarboxyethyl)-AMP => Fumarate. N6-(1,2-Dicarboxyethyl)-AMP <=> Fumarate + AMP (R01083, EC 4.3.2.2). Catalysed by adenylosuccinate lyase: purB (IT895_12930).
- N-(L-Arginino)succinate => Fumarate. N-(L-Arginino)succinate <=> Fumarate + L-Arginine (R01086, EC 4.3.2.1). Catalysed by argininosuccinate lyase: argH (IT895_18230).
